Arachidonic acid metabolism in Thauera sp. (strain MZ1T)
Subsystem of Path2Models BMID000000140233, a genome-scale metabolic model of Thauera sp. (strain MZ1T). It holds 3 reactions and 4 genes.
The model assigns no subsystems; reactions are grouped by the KEGG pathway of their KEGG reaction, so a group may be only a fragment of its pathway. Arrows are two-way because the pipeline did not curate directions.

1. Glutathione: 15-HPETE oxidoreductase (MNXR17089_i), EC 1.11.1.9
   15(S)-HPETE(1-) + 2 glutathione ⇌ glutathione disulfide(2-) + H2O + 15(S)-HETE(1-)  (intracellular)
   Genes: Tmz1t_2515 or Tmz1t_2683

2. Glutathione: 5-HPETE oxidoreductase (MNXR60350_i), EC 1.11.1.9
   2 glutathione + 5(S)-HPTE ⇌ glutathione disulfide(2-) + H2O + 5-hydroxy-6E,8Z,11Z,14Z-icosatetraenoate  (intracellular)
   Genes: Tmz1t_2515 or Tmz1t_2683

3. (5-Glutamyl)-peptide:amino-acid 5-glutamyltransferase (MNXR59551_i), EC 2.3.2.2
   H(+) + an L-amino acid + leukotriene C4 ⇌ 5-L-glutamyl amino acid + leukotriene D4  (intracellular)
   Genes: Tmz1t_3609 or MetaCyc_GHEJ_3572_MONOMER